Reactions with no subsystem in Enterococcus faecium VRE 108
Subsystem of AGORA2 Enterococcus faecium VRE 108, a genome-scale metabolic model of Enterococcus faecium VRE 108, version 2.01. It holds 6 reactions and 6 genes.

reaction | equation | compartment | EC | gene rule | PMID
ATPS4: ATP synthase (four protons for one ATP) | ADP [cytosol] + 4 H+ [extracellular space] + phosphate [cytosol] → ATP [cytosol] + H2O [cytosol] + 3 H+ [cytosol] | several | 3.6.3.14 | unknown gene and SM5_RS07785 and SM5_RS07790 and unknown gene and SM5_RS07770 and unknown gene and SM5_RS07780 and unknown gene and SM5_RS07775 | -
FRDO: frdo | Reduced ferredoxin + NADP+ → Oxidized ferredoxin + H+ + NADPH | cytosol | 1.18.1.2 | - | -
NADH10: NADH dehydrogenase (menaquinone-8 & 0 protons) | H+ + Menaquinone 8 + NADH → Menaquinol 8 + NAD+ | cytosol | 1.6.5.3 | SM5_RS06460 | -
NADH5: NADH dehydrogenase (ubiquinone-8 ) | H+ + NADH + Ubiquinone-8 → NAD+ + Ubiquinol-8 | cytosol | 1.6.5.3 | SM5_RS06460 | -
NADH9: NADH dehydrogenase (demethylmenaquinone-8 & 0 protons) | 2-Demethylmenaquinone 8 + H+ + NADH → 2-Demethylmenaquinol 8 + NAD+ | cytosol | 1.6.5.3 | SM5_RS06460 | -
bio1 | 0.0079397 10-Formyltetrahydrofolate + 0.0079397 2-Demethylmenaquinone 8 + 0.0079397 5-Methyltetrahydrofolate + 0.0079397 acyl carrier protein + 0.0018061 Peptidoglycan polymer (n subunits) + 0.0079397 Adenosylcobalamin + 0.0018061 Anteisoheptadecanoyllipoteichoic acid (n=24), linked, unsubstituted + 0.0018061 Anteisoheptadecanoyllipoteichoic acid (n=24), linked, N-acetyl-D-glucosamine + 0.0018061 Anteisoheptadecanoyllipoteichoic acid (n=24), linked, D-alanine substituted + 0.0018061 Anteisoheptadecanoyllipoteichoic acid (n=24), linked, glucose substituted + 0.26756 L-alanine + 0.0079397 S-Adenosyl-L-methionine + 0.1934 L-arginine + 0.14833 L-asparagine + 0.14833 L-aspartate + 41.2914 ATP + 0.0079397 calcium(2+) + 0.0079397 Chloride + 0.0085871 cardiolipin (tetraoctadecanoyl, n-C18:0) + 0.0085871 cardiolipin (14-methyl-hexadecanoyl, anteiso-C17) + 0.0085871 cardiolipin (15-methyl-hexadecanoyl, iso-C17) + 0.0079397 CoA + 0.0079397 Co2+ + 0.026124 CTP + 0.0079397 Cu2+ + 0.056954 L-cysteine + 0.016583 dATP + 0.010294 dCTP + 0.010294 dGTP + DNA replication + 0.016583 dTTP + 0.0079397 FAD + 0.0079397 Fe2+ + 0.0079397 Fe3+ + 0.261 L-glutamine + 0.261 L-glutamate + 0.40933 Glycine + 0.0018061 glycerol teichoic acid (n=45), linked, unsubstituted + 0.0018061 glycerol teichoic acid (n=45), linked, D-ala substituted + 0.0018061 glycerol teichoic acid (n=45), linked, glucose substituted + 0.0079397 Reduced glutathione + 0.042403 GTP + 41.257 H+ + 0.081948 L-histidine + 0.0018061 Isoheptadecanoyllipoteichoic acid (n=24), linked, unsubstituted + 0.0018061 Isoheptadecanoyllipoteichoic acid (n=24), linked, N-acetyl-D-glucosamine + 0.0018061 Isoheptadecanoyllipoteichoic acid (n=24), linked, D-alanine substituted + 0.0018061 Isoheptadecanoyllipoteichoic acid (n=24), linked, glucose substituted + 0.27043 L-isoleucine + 0.0079397 potassium + 0.34746 L-leucine + 0.3237 L-lysine + 0.1135 L-methionine + 0.0079397 magnesium + 0.0079397 Mn2+ + 0.0079397 Menaquinone 8 + 0.0079397 NAD+ + 0.0079397 NADP+ + 0.0085871 phosphatidylethanolamine (dioctadecanoyl, n-C18:0) + 0.0085871 Phosphatidylethanolamine (14-methyl-hexadecanoyl, anteiso-C17) + 0.0085871 Phosphatidylethanolamine (15-methyl-hexadecanoyl, iso-C17) + 0.0085871 Phosphatidylglycerol (dioctadecanoyl, n-C18:0) + 0.0085871 Phosphatidylglycerol (14-methyl-hexadecanoyl, anteiso-C17) + 0.0085871 Phosphatidylglycerol (15-methyl-hexadecanoyl, iso-C17) + 0.17619 L-phenylalanine + 0.0079397 Protoheme + 0.16103 L-proline + Protein biosynthesis + 0.0079397 Putrescine + 0.0079397 Pyridoxal 5-phosphate + 0.0079397 Ubiquinone-8 + 0.0079397 Riboflavin + RNA transcription + 0.21675 L-serine + 0.0079397 Siroheme + 0.0079397 sulfate + 0.0079397 Spermidine + 0.0018061 Stearoyllipoteichoic acid (n=24), linked, unsubstituted + 0.0018061 Stearoyllipoteichoic acid (n=24), linked, N-acetyl-D-glucosamine + 0.0018061 Stearoyllipoteichoic acid (n=24), linked, D-alanine substituted + 0.0018061 Stearoyllipoteichoic acid (n=24), linked, glucose substituted + 0.0018061 minor teichoic acid (acetylgalactosamine glucose phosphate, n=30) + 0.0079397 5,6,7,8-Tetrahydrofolate + 0.0079397 Thiamine diphosphate + 0.18684 L-threonine + 0.054496 L-tryptophan + 0.11104 L-tyrosine + 0.0018061 Undecaprenyl diphosphate + 0.028225 UTP + 0.30772 L-valine + 0.0079397 Zinc → 0.0072242 Peptidoglycan polymer (n-1 subunits) + 41.257 ADP + 0.0079397 apoprotein + Produced biomass + 0.0079397 Cobinamide + 0.0079397 5,6-Dimethylbenzimidazole + 45.354 H2O + 41.2491 phosphate + 0.1849 Diphosphate | cytosol | - | - | -